One subsystem of AGORA2 Escherichia coli MP021017 9, a genome-scale metabolic model of Escherichia coli MP021017 9, version 2.01: 4 reactions and 9 genes.

- Geranyl diphosphate + Water <-> (3R)-Linalool + Diphosphate in the cytosol. geranyl-diphosphate diphosphate-lyase [(3R)-linalool-forming], encoded by WP_000424181.1 or ECMP0210179_RS04965.
- Water + Nicotinamide adenine dinucleotide + trans-Citral <-> Geranic acid + 2 proton + Nicotinamide adenine dinucleotide - reduced in the cytosol. geranial:NAD+ oxidoreductase, encoded by WP_001410637.1 or WP_001397942.1 or ECMP0210179_RS19325.
- 3-Hydroxy-5-methylhex-4-enoyl-CoA + Nicotinamide adenine dinucleotide <-> 5-Methyl-3-oxo-4-hexenoyl-CoA + proton + Nicotinamide adenine dinucleotide - reduced in the cytosol. 3-hydroxy-5-methylhex-4-enoyl-CoA:NAD+ oxidoreductase, encoded by ECMP0210179_RS12995 or ECMP0210179_RS21640.
- 3-Hydroxy-3-(4-methylpent-3-en-1-yl)glutaryl-CoA <-> 7-Methyl-3-oxo-6-octenoyl-CoA + Acetate in the cytosol. 3-hydroxy-3-(4-methylpent-3-en-1-yl)glutaryl-CoA acetate-lyase, encoded by WP_000224714.1 or ECMP0210179_RS18270.

Genes: WP_000424181.1, ECMP0210179_RS04965, WP_001410637.1, WP_001397942.1, ECMP0210179_RS19325, ECMP0210179_RS12995, ECMP0210179_RS21640, WP_000224714.1, ECMP0210179_RS18270

Subsystem: Geraniol degradation